Pantothenate and CoA biosynthesis in Salimicrobium jeotgali
Subsystem of KBase model GCF_001685435.2, a genome-scale metabolic model of Salimicrobium jeotgali. It holds 11 reactions and 8 genes.
The model file names no subsystems; reactions are grouped by the subsystem or pathway that their identifiers have in BiGG, VMH, KEGG or MetaCyc, so a group may be only a fragment of its pathway.

1. CoA:apo-[acyl-carrier-protein] pantetheinephosphotransferase, EC 2.7.8.-, 2.7.8.7
   CoA + apo-ACP <=> Adenosine 3-5-bisphosphate + ACP  (cytosol)
   Genes: AAV35_RS11905
   KEGG R01625

2. ATP:pantothenate 4'-phosphotransferase, EC 2.7.1.33
   ATP + PAN <=> ADP + H+ + 4-phosphopantothenate  (cytosol)
   Genes: AAV35_RS13465
   KEGG R03018

3. (R)-4'-Phosphopantothenate:L-cysteine ligase, EC 6.3.2.5
   CTP + L-Cysteine + 4-phosphopantothenate => PPi + CMP + 2 H+ + (R)-4'-Phosphopantothenoyl-L-cysteine  (cytosol)
   Genes: AAV35_RS07415
   KEGG R04231

4. N-[(R)-4'-Phosphopantothenoyl]-L-cysteine carboxy-lyase, EC 4.1.1.36
   H+ + (R)-4'-Phosphopantothenoyl-L-cysteine => CO2 + Phosphopantetheine  (cytosol)
   Genes: AAV35_RS07415
   KEGG R03269

5. ATP:pantetheine-4'-phosphate adenylyltransferase, EC 2.7.7.3
   ATP + Phosphopantetheine <=> PPi + Dephospho-CoA  (cytosol)
   Genes: AAV35_RS07620
   KEGG R03035

6. ATP:dephospho-CoA 3'-phosphotransferase, EC 2.7.1.24
   ATP + Dephospho-CoA => ADP + CoA + H+  (cytosol)
   Genes: AAV35_RS04770
   KEGG R00130

7. (R)-4'-Phosphopantothenate:L-cysteine ligase, EC 6.3.2.5, 6.3.2.51
   ATP + L-Cysteine + 4-phosphopantothenate => PPi + AMP + 2 H+ + (R)-4'-Phosphopantothenoyl-L-cysteine  (cytosol)
   Genes: AAV35_RS07415
   KEGG R04230

8. (R)-Pantoate:NADP+ 2-oxidoreductase, EC 1.1.1.169
   NADP + Pantoate <=> NADPH + H+ + 2-Dehydropantoate  (cytosol)
   Genes: AAV35_RS08085 or AAV35_RS10350
   KEGG R02472

9. 2,3-Dihydroxy-3-methylbutanoate:NADP+ oxidoreductase (isomerizing), EC 1.1.1.86
   NADPH + H+ + ALCTT <=> NADP + 2,3-Dihydroxy-isovalerate  (cytosol)
   Genes: AAV35_RS08085
   KEGG R03051

10. 2,3-Dihydroxy-3-methylbutanoate hydro-lyase, EC 4.2.1.9
   2,3-Dihydroxy-isovalerate => H2O + 3-Methyl-2-oxobutanoate  (cytosol)
   Genes: AAV35_RS03630
   KEGG R01209

11. 5,10-Methylenetetrahydrofolate:3-methyl-2-oxobutanoate hydroxymethyltransferase, EC 2.1.2.11
   H2O + 3-Methyl-2-oxobutanoate + 5-10-Methylenetetrahydrofolate => Tetrahydrofolate + 2-Dehydropantoate  (cytosol)
   KEGG R01226

Genes: AAV35_RS07415, AAV35_RS03630, AAV35_RS04770, AAV35_RS07620, AAV35_RS11905, AAV35_RS13465, AAV35_RS08085, AAV35_RS10350